genericHuman (SysBioChalmers/LiverCellMetabolismSimulation): Glycerophospholipid metabolism
Organism: Homo sapiens
82 reactions and 113 genes.

1. HMR_0448, EC 2.7.1.30
   ATP + glycerol → ADP + sn-glycerol-3-phosphate  (mitochondrion)
   Genes: GK5 or GK2 or GK or GK3 or GK6P

2. HMR_0579, EC 2.3.1.15
   acyl-CoA-CL pool + sn-glycerol-3-phosphate → 1-acylglycerol-3P-CL pool + CoA  (mitochondrion)
   Genes: GPAM or GPAT3 or GPAT4 or GPAT2

3. HMR_0580, EC 2.3.1.51
   1-acylglycerol-3P-CL pool + acyl-CoA-CL pool → CoA + phosphatidate-CL pool  (mitochondrion)
   Genes: ABHD5 or AGPAT4 or MBOAT2 or AGPAT5 or AGPAT3 or AGPAT2 or MBOAT1 or LCLAT1 or AGPAT1 or ENSG00000206324 or ENSG00000226467 or ENSG00000227642 or ENSG00000228892 or ENSG00000235758 or ENSG00000236873

4. HMR_0581, EC 2.7.7.41
   CTP + phosphatidate-CL pool → CDP-diacylglycerol-CL pool + PPi  (mitochondrion)
   Genes: CDS2 or CDS1

5. CDP-Diacylglycerol-Glycerol-3-Phosphate 3-Phosphatidyltransferase, EC 2.7.8.5
   CDP-diacylglycerol-CL pool + sn-glycerol-3-phosphate → CMP + PGP-CL pool  (mitochondrion)
   Genes: PGS1

6. HMR_0584, EC 3.1.3.27
   H2O + PGP-CL pool → PG-CL pool + Pi  (mitochondrion)

7. CDP-Diacylglycerol:Phosphatidylglycerol 3-Phosphatidyltransferase, EC 2.7.8.-
   CDP-diacylglycerol-CL pool + PG-CL pool → CL pool + CMP  (mitochondrion)
   Genes: CRLS1

8. HMR_0478, EC 1.1.1.94
   DHAP + H+ + NADPH → NADP+ + sn-glycerol-3-phosphate  (cytosol)
   Genes: GPD1

9. HMR_0484
   CDP-glycerol + H2O ⇌ CMP + sn-glycerol-3-phosphate  (cytosol)

10. HMR_0479, EC 1.1.1.8
   DHAP + H+ + NADH → NAD+ + sn-glycerol-3-phosphate  (cytosol)
   Genes: GPD1L or GPD1

11. HMR_0481, EC 1.1.1.8
   DHAP + H+ + NADH → NAD+ + sn-glycerol-3-phosphate  (compartment p)
   Genes: GPD1L or GPD1

12. HMR_0483, EC 1.1.5.3
   DHAP [cytosol] + ubiquinol [mitochondrion] → sn-glycerol-3-phosphate [cytosol] + ubiquinone [mitochondrion]
   Genes: GPD2

13. HMR_0482, EC 1.1.5.3
   DHAP + FADH2 → FAD + sn-glycerol-3-phosphate  (cytosol)
   Genes: GPD2

14. HMR_0589, EC 2.3.1.51
   1-acylglycerol-3P-LD-PC pool + acyl-CoA-LD-PC pool → CoA + phosphatidate-LD-PC pool  (cytosol)
   Genes: ABHD5 or AGPAT4 or MBOAT2 or AGPAT5 or AGPAT3 or AGPAT2 or MBOAT1 or LCLAT1 or AGPAT1 or ENSG00000206324 or ENSG00000226467 or ENSG00000227642 or ENSG00000228892 or ENSG00000235758 or ENSG00000236873

15. Phosphatidate Phosphatase, EC 3.1.3.4
   H2O + phosphatidate-LD-PC pool → 1,2-diacylglycerol-LD-PC pool + Pi  (cytosol)
   Genes: PLPP1 or LPIN2 or PLPPR2 or PLPPR4 or PLPPR3 or LPIN3 or LPIN1 or PLPP2 or PLPP5 or PLPP3 or PLPP4

16. Diacylglycerol Cholinephosphotransferase, EC 2.7.8.2
   1,2-diacylglycerol-LD-PC pool + CDP-choline + H+ → CMP + PC-LD pool  (cytosol)
   Genes: CHPT1 or CEPT1

17. HMR_0623, EC 2.7.8.29
   PC-LD pool + serine → choline + PS-LD pool  (cytosol)
   Genes: PTDSS1

18. HMR_0636, EC 2.7.1.32
   ATP + choline → ADP + phosphocholine  (cytosol)
   Genes: CHKB or CHKA

19. HMR_0638, EC 2.7.7.15
   CTP + phosphocholine → CDP-choline + H+ + PPi  (cytosol)
   Genes: PCYT1B or PCYT1A

20. HMR_0468, EC 2.7.8.2
   1,2-diacylglycerol-bile-PC pool + CDP-choline + H+ → bile-PC pool + CMP  (cytosol)
   Genes: CHPT1 or CEPT1

21. HMR_8424, EC 3.1.3.75
   H2O + phosphocholine → choline + Pi  (cytosol)
   Genes: PHOSPHO1

22. HMR_0640, EC 2.3.1.6
   acetyl-CoA + choline → acetylcholine + CoA  (cytosol)
   Genes: CHAT

23. Acetylcholinesterase, EC 3.1.1.7, 3.1.1.8
   acetylcholine + H2O → acetate + choline  (cytosol)
   Genes: ACHE or BCHE

24. HMR_0627, EC 4.1.1.65
   PS-LD pool → CO2 + PE-LD pool  (cytosol)
   Genes: PISD

25. HMR_0622, EC 2.7.8.29
   PE-LD pool + serine → ethanolamine + PS-LD pool  (cytosol)
   Genes: PTDSS2

26. HMR_0647, EC 4.3.1.7
   ethanolamine → acetaldehyde + NH3  (cytosol)

27. HMR_0648, EC 2.7.1.82
   ATP + ethanolamine → ADP + ethanolamine-phosphate  (cytosol)
   Genes: CHKB or CHKA or ETNK1 or ETNK2

28. HMR_0649, EC 3.1.3.75
   ethanolamine-phosphate + H2O → ethanolamine + Pi  (cytosol)
   Genes: PHOSPHO1

29. HMR_0651, EC 2.7.7.14
   CTP + ethanolamine-phosphate → CDP-ethanolamine + PPi  (cytosol)
   Genes: PCYT2

30. Ethanolaminephosphotransferase, EC 2.7.8.1
   1,2-diacylglycerol-LD-PE pool + CDP-ethanolamine → CMP + PE-LD pool  (cytosol)
   Genes: CEPT1 or SELENOI

31. Phospholipase D, EC 3.1.4.4
   H2O + PE-LD pool → ethanolamine + phosphatidate-LD-PE pool  (cytosol)
   Genes: PLD1 or PLD3 or PLD2 or PLD4

32. Phosphatidate Phosphatase, EC 3.1.3.4
   H2O + phosphatidate-LD-PE pool → 1,2-diacylglycerol-LD-PE pool + Pi  (cytosol)
   Genes: PLPP1 or LPIN2 or PLPPR2 or PLPPR4 or PLPPR3 or LPIN3 or LPIN1 or PLPP2 or PLPP5 or PLPP3 or PLPP4

33. HMR_0643, EC 3.1.1.4
   H2O + PE-LD pool → 1-acyl-PE pool + fatty acid-LD-PE pool  (cytosol)
   Genes: PLA2G10 or PLA2G3 or PLA2G4C or PLA2G4A or PLA2G2D or PLA2G12A or PLA2G5 or PLA2G12B or PLA2G2F or PLA2G4D or PLB1 or PLA2G4F or JMJD7-PLA2G4B or PLA2G1B or PLAAT3 or PLA2G6 or PLA2G2C or PLA2G4E or PLA2G2A or PLA2G2E or PLA2G4B

34. HMR_0644, EC 2.3.1.23
   1-acyl-PE pool + acyl-CoA-LD-PE pool → CoA + PE-LD pool  (cytosol)
   Genes: LPCAT2 or LPCAT3 or LPCAT1 or LPCAT4

35. S-Adenosyl-L-Methionine:Phosphatidylethanolamine N-Methyltransferase, EC 2.1.1.17
   PE-LD pool + SAM → PE-NME-LD pool + SAH  (cytosol)
   Genes: PEMT

36. S-Adenosyl-L-Methionine:Phosphatidyl-N-Methylethanolamine N-Methyltransferase, EC 2.1.1.17
   PE-NME-LD pool + SAM → PPE-NME2-LD pool + SAH  (cytosol)
   Genes: PEMT

37. S-Adenosyl-L-Methionine:Phosphatidyl-N-Dimethylethanolamine N-Methyltransferase, EC 2.1.1.17
   H+ + PPE-NME2-LD pool + SAM → PC-LD pool + SAH  (cytosol)
   Genes: PEMT

38. Phospholipase D, EC 3.1.4.4
   H2O + PC-LD pool → choline + phosphatidate-LD-PC pool  (cytosol)
   Genes: PLD1 or PLD3 or PLD2 or PLD4 or PLD6

39. HMR_0630, EC 3.1.1.4
   H2O + PC-LD pool → 2-lysolecithin pool + fatty acid-LD-PC pool  (cytosol)
   Genes: PLA2G10 or PLA2G3 or PLA2G4C or PLA2G4A or PLA2G2D or PLA2G12A or PLA2G5 or PLA2G12B or PLA2G2F or PLA2G4D or PLB1 or PLA2G4F or JMJD7-PLA2G4B or PLA2G1B or PLAAT3 or PLA2G6 or PLA2G2C or PLA2G4E or PLA2G2A or PLA2G2E or PLA2G4B

40. HMR_0632, EC 2.3.1.23
   2-lysolecithin pool + acyl-CoA-LD-PC pool → CoA + PC-LD pool  (cytosol)
   Genes: LPCAT2 or LPCAT3 or LPCAT1 or LPCAT4

41. Phosphatidylcholine:Sterol O-Acyltransferase, EC 2.3.1.43
   cholesterol + PC-LD pool → 2-lysolecithin pool + cholesterol-ester pool  (cytosol)
   Genes: LCAT

42. HMR_0633, EC 3.1.1.5
   2-lysolecithin pool + H2O → fatty acid-LD-PC pool + sn-glycerol-3-PC  (cytosol)
   Genes: LYPLA2 or PNPLA6 or PLA2G15 or LGALS13 or CLC or PLA2G4A or LYPLA1 or PNPLA7 or PNPLA8 or PLB1 or ASPG or CLCF1

43. HMR_0635, EC 3.1.4.2
   H2O + sn-glycerol-3-PC → choline + sn-glycerol-3-phosphate  (cytosol)
   Genes: GPCPD1

44. Sn-Glycero-3-Phosphocholine Cholinephosphohydrolase, EC 3.1.4.38
   H2O + sn-glycerol-3-PC → glycerol + phosphocholine  (cytosol)
   Genes: ENPP6

45. HMR_0450, EC 2.7.1.30
   ATP + glycerol → ADP + sn-glycerol-3-phosphate  (cytosol)
   Genes: GK5 or GK2 or GK or GK3 or GK6P

46. HMR_0645, EC 3.1.1.5
   1-acyl-PE pool + H2O → fatty acid-LD-PE pool + sn-glycerol-3-PE  (cytosol)
   Genes: LYPLA2 or PNPLA6 or PLA2G15 or LGALS13 or CLC or PLA2G4A or LYPLA1 or PNPLA7 or PNPLA8 or PLB1 or ASPG or CLCF1

47. HMR_0646, EC 3.1.4.2
   H2O + sn-glycerol-3-PE → ethanolamine + sn-glycerol-3-phosphate  (cytosol)
   Genes: GPCPD1

48. HMR_0615, EC 2.7.8.1
   1,2-diacylglycerol-LD-PS pool + CDP-ethanolamine → CMP + PE-PS-LD pool  (cytosol)
   Genes: CEPT1 or SELENOI

49. HMR_0616, EC 4.1.1.65
   CO2 + PE-PS-LD pool → PS-LD pool  (cytosol)
   Genes: PISD

50. HMR_0660, EC 3.1.4.4
   H2O + PS-LD pool → phosphatidate-LD-PS pool + serine  (cytosol)
   Genes: PLD1 or PLD3 or PLD2 or PLD4

51. HMR_0599, EC 3.1.3.4
   H2O + phosphatidate-LD-PS pool → 1,2-diacylglycerol-LD-PS pool + Pi  (cytosol)
   Genes: PLPP1 or LPIN2 or PLPPR2 or PLPPR4 or PLPPR3 or LPIN3 or LPIN1 or PLPP2 or PLPP5 or PLPP3 or PLPP4

52. HMR_4627, EC 2.1.1.103
   ethanolamine-phosphate + SAM → N-methylethanolamine-phosphate + SAH  (cytosol)
   Genes: CYP27A1

53. HMR_4838, EC 2.1.1.103
   N-methylethanolamine-phosphate + SAM → phosphodimethylethanolamine + SAH  (cytosol)
   Genes: CYP27A1

54. HMR_4839, EC 2.1.1.103
   H+ + phosphodimethylethanolamine + SAM → phosphocholine + SAH  (cytosol)
   Genes: CYP27A1

55. HMR_0590, EC 2.3.1.51
   1-acylglycerol-3P-LD-PE pool + acyl-CoA-LD-PE pool → CoA + phosphatidate-LD-PE pool  (cytosol)
   Genes: ABHD5 or AGPAT4 or MBOAT2 or AGPAT5 or AGPAT3 or AGPAT2 or MBOAT1 or LCLAT1 or AGPAT1 or ENSG00000206324 or ENSG00000226467 or ENSG00000227642 or ENSG00000228892 or ENSG00000235758 or ENSG00000236873

56. HMR_0591, EC 2.3.1.51
   1-acylglycerol-3P-LD-PS pool + acyl-CoA-LD-PS pool → CoA + phosphatidate-LD-PS pool  (cytosol)
   Genes: ABHD5 or AGPAT4 or MBOAT2 or AGPAT5 or AGPAT3 or AGPAT2 or MBOAT1 or LCLAT1 or AGPAT1 or ENSG00000206324 or ENSG00000226467 or ENSG00000227642 or ENSG00000228892 or ENSG00000235758 or ENSG00000236873

57. HMR_0592, EC 2.3.1.51
   1-acylglycerol-3P-LD-PI pool + acyl-CoA-LD-PI pool → CoA + phosphatidate-LD-PI pool  (cytosol)
   Genes: ABHD5 or AGPAT4 or MBOAT2 or AGPAT5 or AGPAT3 or AGPAT2 or MBOAT1 or LCLAT1 or AGPAT1 or ENSG00000206324 or ENSG00000226467 or ENSG00000227642 or ENSG00000228892 or ENSG00000235758 or ENSG00000236873

58. HMR_0600, EC 3.1.3.4
   H2O + phosphatidate-LD-PI pool → 1,2-diacylglycerol-LD-PI pool + Pi  (cytosol)
   Genes: PLPP1 or LPIN2 or PLPPR2 or PLPPR4 or PLPPR3 or LPIN3 or LPIN1 or PLPP2 or PLPP5 or PLPP3 or PLPP4

59. HMR_0607, EC 2.7.7.41
   CDP-diacylglycerol-LD-PI pool + PPi ⇌ CTP + phosphatidate-LD-PI pool  (cytosol)
   Genes: CDS2 or CDS1

60. 1-Acylglycerol-3-Phosphate O-Acyltransferase, EC 2.3.1.51
   1-acylglycerol-3P-LD-SM pool + acyl-CoA-LD-SM pool → CoA + phosphatidate-LD-SM pool  (cytosol)
   Genes: ABHD5 or AGPAT4 or MBOAT2 or AGPAT5 or AGPAT3 or AGPAT2 or MBOAT1 or LCLAT1 or AGPAT1 or ENSG00000206324 or ENSG00000226467 or ENSG00000227642 or ENSG00000228892 or ENSG00000235758 or ENSG00000236873

61. Phosphatidate Phosphatase, EC 3.1.3.4
   H2O + phosphatidate-LD-SM pool → 1,2-diacylglycerol-LD-SM pool + Pi  (cytosol)
   Genes: PLPP1 or LPIN2 or PLPPR2 or PLPPR4 or PLPPR3 or LPIN3 or LPIN1 or PLPP2 or PLPP5 or PLPP3 or PLPP4

62. HMR_0594, EC 2.3.1.51
   1-acylglycerol-3P-bile-PC pool + acyl-CoA-bile-PC pool → CoA + phosphatidate-bile-PC pool  (cytosol)
   Genes: ABHD5 or AGPAT4 or MBOAT2 or AGPAT5 or AGPAT3 or AGPAT2 or MBOAT1 or LCLAT1 or AGPAT1 or ENSG00000206324 or ENSG00000226467 or ENSG00000227642 or ENSG00000228892 or ENSG00000235758 or ENSG00000236873

63. HMR_0602, EC 3.1.3.4
   H2O + phosphatidate-bile-PC pool → 1,2-diacylglycerol-bile-PC pool + Pi  (cytosol)
   Genes: PLPP1 or LPIN2 or PLPPR2 or PLPPR4 or PLPPR3 or LPIN3 or LPIN1 or PLPP2 or PLPP5 or PLPP3 or PLPP4

64. HMR_0610, EC 2.7.8.11
   CDP-diacylglycerol-LD-PI pool + inositol → CMP + PI pool  (cytosol)
   Genes: CDIPT

65. HMR_0613, EC 2.7.8.11
   CDP-diacylglycerol-LD-PI pool + inositol → CMP + PI pool  (endoplasmic reticulum)
   Genes: CDIPT

66. HMR_7591, EC 1.1.1.2
   1-acylglycerol-3P-LD-TG1 pool + NADP+ ⇌ acylglycerone-phosphate + H+ + NADPH  (cytosol)
   Genes: AKR1A1

67. HMR_7594, EC 2.5.1.26
   acylglycerone-phosphate + hexadecanol → alkyl-glycerone-3-phosphate + palmitate  (compartment p)
   Genes: AGPS

68. HMR_7601, EC 1.14.99.19
   1-alkyl-2-acylglycerophosphoethanolamine + H+ + NADPH + O2 → 2 H2O + NADP+ + O-1-alk-1-enyl-2-acyl-sn-glycero-3-phosphoethanolamine  (cytosol)

69. HMR_7612, EC 3.1.1.47
   2-acetyl-1-alkyl-sn-glycero-3-phosphocholine + H2O → 1-organyl-2-lyso-sn-glycero-3-phosphocholine + acetate  (compartment s)
   Genes: PLA2G7

70. ATP:Glycerone Phosphotransferase, EC 2.7.1.29
   ATP + glycerone → ADP + DHAP  (compartment s)
   Genes: TKFC

71. HMR_8362, EC 2.3.1.6
   acetylcholine + CoA ⇌ acetyl-CoA + choline  (nucleus)
   Genes: CHAT

72. HMR_8421, EC 3.1.1.7, 3.1.1.8
   acetylcholine + H2O → acetate + choline  (compartment s)
   Genes: ACHE or BCHE

73. HMR_8423
   1-alkyldihydroxyacetone-phosphate + H+ + NADPH ⇌ alkyl-glycerone-3-phosphate + NADP+  (cytosol)

74. HMR_7597
   alkyl-glycerone-3-phosphate + fatty acid-LD-TG2 pool → 2-acyl-1-alkyl-sn-glycero-3-phosphate + H2O  (cytosol)

75. HMR_8519, EC 3.1.1.47
   2-acetyl-1-alkyl-sn-glycero-3-phosphocholine + H2O → 1-alkyl-2-lysoglycerol-3-phosphocholine + acetate  (compartment s)
   Genes: PLA2G7

76. HMR_8522
   1-radyl-2-acyl-sn-glycero-3-phosphocholine + H2O → 1-alkyl-2-lysoglycerol-3-phosphocholine + fatty acid-LD-TG2 pool  (cytosol)

77. HMR_8521
   1-alkyl-2-lysoglycerol-3-phosphocholine + acetyl-CoA → 2-acetyl-1-alkyl-sn-glycero-3-phosphocholine + CoA  (cytosol)

78. HMR_7611, EC 3.1.1.47
   2-acetyl-1-alkyl-sn-glycero-3-phosphocholine + H2O → 1-organyl-2-lyso-sn-glycero-3-phosphocholine + acetate  (cytosol)
   Genes: PAFAH1B1 or PAFAH1B3 or PAFAH2 or ASPG or PAFAH1B2

79. HMR_7613, EC 2.3.1.67
   1-organyl-2-lyso-sn-glycero-3-phosphocholine + acetyl-CoA → 2-acetyl-1-alkyl-sn-glycero-3-phosphocholine + CoA  (cytosol)
   Genes: LPCAT2 or LPCAT1

80. HMR_8518, EC 3.1.1.47
   2-acetyl-1-alkyl-sn-glycero-3-phosphocholine + H2O → 1-alkyl-2-lysoglycerol-3-phosphocholine + acetate  (cytosol)
   Genes: PAFAH1B1 or PAFAH1B3 or PAFAH2 or ASPG or PAFAH1B2

81. HMR_8523, EC 3.1.4.4
   H2O + PC-LD pool → choline + phosphatidate-LD-PC pool  (Golgi apparatus)
   Genes: PLD1 or PLD3 or PLD2 or PLD4

82. HMR_8525, EC 3.1.4.4
   H2O + PC-LD pool → choline + phosphatidate-LD-PC pool  (endoplasmic reticulum)
   Genes: PLD1 or PLD3 or PLD2 or PLD4